Organism: Bos taurus
Category: Metabolite Pathway / Metabolic
Propagated by homology from SMP0019367

Description:
A triglyceride (TG, triacylglycerol, TAG, or triacylglyceride) is an ester derived from glycerol and three fatty acids. Triglycerides are the main constituents of body fat in humans and other animals, as well as vegetable fat. They are also present in the blood to enable the bidirectional transference of adipose fat and blood glucose from the liver, and are a major component of human skin oils. (Wikipedia) De novo biosynthesis of triglycerides is also known as the phosphatidic acid pathway, and it is mainly associated with the liver and adipose tissue. All membrane-localized enzymes are coloured dark green in the image. First, dihydroxyacetone phosphate (or glycerone phosphate) from glycolysis is used by the cytosolic enzyme glycerol-3-phosphate dehydrogenase [NAD(+)] to synthesize sn-glycerol 3-phosphate. Second, the mitochondrial outer membrane enzyme glycerol-3-phosphate acyltransferase esterifies an acyl-group to the sn-1 position of sn-glycerol 3-phosphate to form 1-acyl-sn-glycerol 3-phosphate (lysophosphatidic acid or LPA). The next three steps are localized to the endoplasmic reticulum membrane. The enzyme 1-acyl-sn-glycerol-3-phosphate acyltransferase converts LPA into phosphatidic acid (1,2-diacyl-sn-glycerol 3-phosphate) by esterifying an acyl-group to the sn-2 position of the glycerol backbone. Next, magnesium-dependent phosphatidate phosphatase catalyzes the conversion of phosphatidic acid into diacylglycerol. Last, the enzyme diacylglycerol O-acyltransferase synthesizes triacylglycerol from diacylglycerol and a fatty acyl-CoA.

Proteins:
Glycerol-3-phosphate dehydrogenase [NAD(+)], cytoplasmic (GPD1, Q5EA88)

Metabolites:
Coenzyme A; DG(20:0/18:4(6Z,9Z,12Z,15Z)/0:0); Dihydroxyacetone phosphate; Eicosanoyl-CoA; Glycerol 3-phosphate; Hydrogen Ion; LysoPA(20:0/0:0); NAD; NADH; PA(20:0/18:4(6Z,9Z,12Z,15Z)); Palmitoleyl-CoA; Phosphate; Stearidonoyl-CoA; TG(20:0/18:4(6Z,9Z,12Z,15Z)/16:1(9Z)); Water

Reactions among these elements:
1. Dihydroxyacetone phosphate + NADH => Glycerol 3-phosphate + NAD; enzyme: Glycerol-3-phosphate dehydrogenase [NAD(+)], cytoplasmic (GPD1)
2. Eicosanoyl-CoA + Glycerol 3-phosphate => Coenzyme A + LysoPA(20:0/0:0); enzyme: Glycerol-3-phosphate acyltransferase (GNPAT)
3. LysoPA(20:0/0:0) + Stearidonoyl-CoA => Coenzyme A + PA(20:0/18:4(6Z,9Z,12Z,15Z)); enzyme: 1-Acyl-sn-glycerol-3-phosphate acyltransferase
4. PA(20:0/18:4(6Z,9Z,12Z,15Z)) + Water => DG(20:0/18:4(6Z,9Z,12Z,15Z)/0:0) + Phosphate; enzyme: Phosphatidate phosphatase
5. DG(20:0/18:4(6Z,9Z,12Z,15Z)/0:0) + Palmitoleyl-CoA => TG(20:0/18:4(6Z,9Z,12Z,15Z)/16:1(9Z)) + Coenzyme A; enzyme: Diacylglycerol O-acyltransferase

References:
PMID 16305752, PMID 16276094, PMID 11860120, PMID 19393038, PMID 11827942, PMID 12077321

Pathway: De Novo Triacylglycerol Biosynthesis TG(20:0/18:4(6Z,9Z,12Z,15Z)/16:1(9Z)) (SMP0152966)